One subsystem of iJO1366 (zakandrewking/escher), a genome-scale metabolic model of Escherichia coli str. K-12 substr. MG1655: 13 reactions and 16 genes.

1. 4-(2-Aminoethyl)-1,2-benzenediol:oxygen oxidoreductase(deaminating)(flavin-containing), EC 1.4.3.21, 1.4.3.4, 1.4.9.2
   H2O + O2 + Dopamine => Hydrogen peroxide + 3,4-Dihydroxyphenylacetaldehyde + Ammonium  (periplasm)
   Genes: tynA

2. allantoinase, EC 3.5.2.5
   H2O + Allantoin => Allantoate + H+  (cytosol)
   Genes: allB

3. Cyanate aminohydrolase, EC 4.2.1.104
   Bicarbonate + Cyanate + 3 H+ => 2 CO2 + Ammonium  (cytosol)
   Genes: cynS

4. NADH:flavorubredoxin oxidoreductase, EC 1.7.1.14
   H+ + 2 Nitric oxide + NADH => H2O + NAD+ + Nitrous oxide  (cytosol)
   Genes: norV and norW

5. Nitrate reductase (Ubiquinol-8)
   Ubiquinol-8 [cytosol] + Nitrate [periplasm] => H2O [periplasm] + Nitrite [periplasm] + Ubiquinone-8 [cytosol]
   Genes: (napB and napA) and napC and napG and napH

6. nitrite Reductase (Ubiquinole-8, periplasm)
   2 H+ [periplasm] + 3 Ubiquinol-8 [cytosol] + Nitrite [periplasm] => Ammonium [periplasm] + 2 H2O [periplasm] + 3 Ubiquinone-8 [cytosol]
   Genes: nrfA and nrfB and nrfC and nrfD

7. nitrite Reductase (Menaquinole-8, periplasm)
   2 H+ [periplasm] + Nitrite [periplasm] + 3 Menaquinol 8 [cytosol] => 3 Menaquinone 8 [cytosol] + Ammonium [periplasm] + 2 H2O [periplasm]
   Genes: nrfA and nrfB and nrfC and nrfD

8. Nitrate reductase (Menaquinol-8) (periplasm), EC 1.7.99.4
   Nitrate [periplasm] + Menaquinol 8 [cytosol] => Menaquinone 8 [cytosol] + Nitrite [periplasm] + H2O [periplasm]
   Genes: (napB and napA) and napC

9. nitric oxide dioxygenase, EC 1.14.12.17
   2 O2 + 2 Nitric oxide + NADH => 2 Nitrate + H+ + NAD+  (cytosol)
   Genes: hmp

10. nitric oxide dioxygenase, EC 1.14.12.17
   2 O2 + NADPH + 2 Nitric oxide => NADP+ + 2 Nitrate + H+  (cytosol)
   Genes: hmp

11. Phenethylamine oxidase, EC 1.4.3.21, 1.4.3.22, 1.4.3.4
   Phenethylamine + H2O + O2 => Hydrogen peroxide + Phenylacetaldehyde + Ammonium  (periplasm)
   Genes: tynA

12. Tyramine:oxygen oxidoreductase(deaminating)(flavin-containing) (periplasm), EC 1.4.3.21, 1.4.3.22, 1.4.3.4
   H2O + O2 + Tyramine => Hydrogen peroxide + 4-Hydroxyphenylacetaldehyde + Ammonium  (periplasm)
   Genes: tynA

13. Ureidoglycolate hydrolase, EC 3.5.1.116, 3.5.3.19
   (-)-Ureidoglycolate + H2O + 2 H+ => Glyoxylate + CO2 + 2 Ammonium  (cytosol)
   Genes: allA

Genes: tynA, allB, cynS, norV, norW, napB, napA, napC, napG, napH, hmp, nrfA, nrfB, nrfC, nrfD, allA

Subsystem: Nitrogen Metabolism